Biosynthesis of secondary metabolites - Providencia hangzhouensis (part 3 of 3)
KEGG pathway phag01110
Organism: Providencia hangzhouensis (Prokaryotes > Bacteria > Enterobacteria > Providencia)
Projected from a reference pathway through KEGG orthologs, so not all of it need apply to this organism.

[Further reactions]
- ADP <=> ATP. ATP + NDP <=> ADP + Nucleoside triphosphate (R00331, EC 2.7.4.6). Catalysed by nucleoside-diphosphate kinase: ndk (PZ638_07585).
- L-Glutamate 5-semialdehyde <=> L-Glutamyl 5-phosphate. L-Glutamate 5-semialdehyde + Orthophosphate + NADP+ <=> L-Glutamyl 5-phosphate + NADPH + H+ (R03313, EC 1.2.1.41). Catalysed by glutamate-5-semialdehyde dehydrogenase: proA (PZ638_04430).
- N-Acetyl-L-glutamate 5-semialdehyde <=> N-Acetyl-L-glutamate 5-phosphate. N-Acetyl-L-glutamate 5-semialdehyde + Orthophosphate + NADP+ <=> N-Acetyl-L-glutamate 5-phosphate + NADPH + H+ (R03443, EC 1.2.1.38). Catalysed by N-acetyl-gamma-glutamyl-phosphate reductase: argC (PZ638_20075).
- L-Ornithine <=> Putrescine. L-Ornithine <=> Putrescine + CO2 (R00670, EC 4.1.1.17). Catalysed by ornithine decarboxylase: PZ638_02505.
- sn-Glycerol 3-phosphate <=> Glycerone phosphate. sn-Glycerol 3-phosphate + NAD+ <=> Glycerone phosphate + NADH + H+ (R00842, EC 1.1.1.94). Catalysed by glycerol-3-phosphate dehydrogenase (NAD(P)+): gpsA (PZ638_20400).
- sn-Glycerol 3-phosphate <=> Glycerone phosphate. sn-Glycerol 3-phosphate + NADP+ <=> Glycerone phosphate + NADPH + H+ (R00844, EC 1.1.1.94). Catalysed by glycerol-3-phosphate dehydrogenase (NAD(P)+): gpsA.
- sn-Glycerol 3-phosphate <=> Glycerone phosphate. sn-Glycerol 3-phosphate + FAD <=> Glycerone phosphate + FADH2 (R00848, EC 1.1.5.3). Catalysed by glycerol-3-phosphate dehydrogenase: glpD (PZ638_00960), PZ638_05250, glpA (PZ638_17335); glycerol-3-phosphate dehydrogenase subunit B: glpB (PZ638_17330); glycerol-3-phosphate dehydrogenase subunit C: glpC (PZ638_17325).
- sn-Glycerol 3-phosphate <=> 1-Acyl-sn-glycerol 3-phosphate. sn-Glycerol 3-phosphate + Acyl-CoA <=> 1-Acyl-sn-glycerol 3-phosphate + CoA (R00851, EC 2.3.1.15). Catalysed by glycerol-3-phosphate O-acyltransferase: plsB (PZ638_01995).
- sn-Glycerol 3-phosphate <=> 1-Acyl-sn-glycerol 3-phosphate. Acyl phosphate + sn-Glycerol 3-phosphate <=> 1-Acyl-sn-glycerol 3-phosphate + Orthophosphate (R12241, EC 2.3.1.275). Catalysed by acyl phosphate:glycerol-3-phosphate acyltransferase: plsY (PZ638_16290).
- D-Ribulose 5-phosphate <=> D-Xylulose 5-phosphate (R01529, EC 5.1.3.1). Catalysed by ribulose-phosphate 3-epimerase: rpe (PZ638_00410).
- 2-Polyprenyl-6-methoxyphenol <=> 2-Polyprenyl-6-methoxy-1,4-benzoquinone. 2-Polyprenyl-6-methoxyphenol + Oxygen <=> 2-Polyprenyl-6-methoxy-1,4-benzoquinone + H2O (R08773, EC 1.14.13.-). Catalysed by 2-octaprenyl-6-methoxyphenol hydroxylase: ubiH.
- 2-Polyprenyl-6-methoxy-1,4-benzoquinone <=> 2-Polyprenyl-3-methyl-6-methoxy-1,4-benzoquinone. 2-Polyprenyl-6-methoxy-1,4-benzoquinone + S-Adenosyl-L-methionine <=> 2-Polyprenyl-3-methyl-6-methoxy-1,4-benzoquinone + S-Adenosyl-L-homocysteine (R08774). Catalysed by demethylmenaquinone methyltransferase / 2-methoxy-6-polyprenyl-1,4-benzoquinol methylase: ubiE.
- 2-Polyprenyl-3-methyl-6-methoxy-1,4-benzoquinone <=> 2-Polyprenyl-3-methyl-5-hydroxy-6-methoxy-1,4-benzoquinone. 2-Polyprenyl-3-methyl-6-methoxy-1,4-benzoquinone + Reduced acceptor + Oxygen <=> 2-Polyprenyl-3-methyl-5-hydroxy-6-methoxy-1,4-benzoquinone + Acceptor + H2O (R08775, EC 1.14.13.-). Catalysed by 3-demethoxyubiquinol 3-hydroxylase: ubiF.
- D-Fructose 6-phosphate <=> D-Fructose 1,6-bisphosphate. ATP + D-Fructose 6-phosphate <=> ADP + D-Fructose 1,6-bisphosphate (R00756, EC 2.7.1.11). Catalysed by 6-phosphofructokinase 1: pfkA (PZ638_20230).
- D-Fructose 1,6-bisphosphate <=> Glycerone phosphate + D-Glyceraldehyde 3-phosphate (R01068, EC 4.1.2.13). Catalysed by fructose-bisphosphate aldolase, class II: fbaA (PZ638_03825).
- D-Glyceraldehyde 3-phosphate <=> Glycerone phosphate (R01015, EC 5.3.1.1). Catalysed by triosephosphate isomerase (TIM): tpiA (PZ638_20205).
- D-Glyceraldehyde 3-phosphate <=> 3-Phospho-D-glyceroyl phosphate. D-Glyceraldehyde 3-phosphate + Orthophosphate + NAD+ <=> 3-Phospho-D-glyceroyl phosphate + NADH + H+ (R01061, EC 1.2.1.12). Catalysed by glyceraldehyde 3-phosphate dehydrogenase (phosphorylating): gapA (PZ638_10120).
- D-Glyceraldehyde 3-phosphate + D-Fructose 6-phosphate <=> D-Erythrose 4-phosphate + D-Xylulose 5-phosphate. D-Fructose 6-phosphate + D-Glyceraldehyde 3-phosphate <=> D-Erythrose 4-phosphate + D-Xylulose 5-phosphate (R01067, EC 2.2.1.1). Catalysed by transketolase: tkt (PZ638_03810), tkt (PZ638_12720).
- D-Glyceraldehyde 3-phosphate + Sedoheptulose 7-phosphate <=> D-Xylulose 5-phosphate + D-Ribose 5-phosphate. Sedoheptulose 7-phosphate + D-Glyceraldehyde 3-phosphate <=> D-Ribose 5-phosphate + D-Xylulose 5-phosphate (R01641, EC 2.2.1.1). Catalysed by transketolase: tkt.
- D-Ribose 5-phosphate <=> 5-Phospho-alpha-D-ribose 1-diphosphate. ATP + D-Ribose 5-phosphate <=> AMP + 5-Phospho-alpha-D-ribose 1-diphosphate (R01049, EC 2.7.6.1). Catalysed by ribose-phosphate pyrophosphokinase: prs (PZ638_11735).
- D-Ribose 5-phosphate <=> D-Ribulose 5-phosphate (R01056, EC 5.3.1.6). Catalysed by ribose 5-phosphate isomerase A: rpiA (PZ638_06340); ribose 5-phosphate isomerase B: rpiB (PZ638_12715).
- D-Glyceraldehyde 3-phosphate + Sedoheptulose 7-phosphate <=> D-Erythrose 4-phosphate + D-Fructose 6-phosphate. Sedoheptulose 7-phosphate + D-Glyceraldehyde 3-phosphate <=> D-Erythrose 4-phosphate + D-Fructose 6-phosphate (R08575, EC 2.2.1.2). Catalysed by transaldolase: tal (PZ638_03205).
- D-Fructose 6-phosphate <=> D-Fructose 1,6-bisphosphate. D-Fructose 1,6-bisphosphate + H2O <=> D-Fructose 6-phosphate + Orthophosphate (R00762, EC 3.1.3.11). Catalysed by fructose-1,6-bisphosphatase II: glpX (PZ638_12970); fructose-1,6-bisphosphatase I: fbp (PZ638_19170).
- 2-Oxoadipate <=> Glutaryl-CoA. 2-Oxoadipate + CoA + NAD+ <=> Glutaryl-CoA + CO2 + NADH + H+ (R01933, EC 1.2.1.-). Catalysed by dihydrolipoyl dehydrogenase: lpdA; 2-oxoglutarate dehydrogenase E2 component (dihydrolipoamide succinyltransferase): odhB.
- Indole <=> L-Tryptophan. L-Serine + Indole <=> L-Tryptophan + H2O (R00674, EC 4.2.1.20). Catalysed by tryptophan synthase alpha chain: trpA; tryptophan synthase beta chain: trpB.
- meso-2,6-Diaminoheptanedioate <=> L-2-Amino-6-oxoheptanedioate. meso-2,6-Diaminoheptanedioate + NADP+ + H2O <=> L-2-Amino-6-oxoheptanedioate + Ammonia + NADPH + H+ (R02755, EC 1.4.1.16). Catalysed by diaminopimelate dehydrogenase: PZ638_04950.
- L-Arginine <=> Agmatine. L-Arginine <=> Agmatine + CO2 (R00566, EC 4.1.1.19). Catalysed by arginine decarboxylase: adiA (PZ638_01530); arginine decarboxylase: speA (PZ638_05980).
- Agmatine <=> Putrescine. Agmatine + H2O <=> Putrescine + Urea (R01157, EC 3.5.3.11). Catalysed by agmatinase: PZ638_03840, speB (PZ638_05985).
- Propanoyl-CoA <=> (S)-Methylmalonyl-CoA. ATP + Propanoyl-CoA + HCO3- <=> ADP + Orthophosphate + (S)-Methylmalonyl-CoA (R01859, EC 6.4.1.3). Catalysed by acetyl-CoA/propionyl-CoA/long-chain acyl-CoA carboxylase, biotin carboxylase, biotin carboxyl carrier protein: PZ638_08395.
- Prephenate <=> 3-(4-Hydroxyphenyl)pyruvate. Prephenate + NAD+ <=> 3-(4-Hydroxyphenyl)pyruvate + CO2 + NADH + H+ (R01728, EC 1.3.1.12). Catalysed by chorismate mutase / prephenate dehydrogenase: tyrA.
- Isocitrate <=> Oxalosuccinate. Isocitrate + NADP+ <=> Oxalosuccinate + NADPH + H+ (R01899, EC 1.1.1.42). Catalysed by isocitrate dehydrogenase: icd (PZ638_09170).
- Oxalosuccinate <=> 2-Oxoglutarate. Oxalosuccinate <=> 2-Oxoglutarate + CO2 (R00268, EC 1.1.1.42). Catalysed by isocitrate dehydrogenase: icd.
- (S)-Malate <=> Oxaloacetate. (S)-Malate + Quinone <=> Oxaloacetate + Hydroquinone (R00361, EC 1.1.5.4). Catalysed by malate dehydrogenase (quinone): mqo (PZ638_19240).
- (S)-Malate <=> Fumarate. (S)-Malate <=> Fumarate + H2O (R01082, EC 4.2.1.2). Catalysed by fumarate hydratase, class I: PZ638_17745; fumarate hydratase, class II: fumC (PZ638_10535).
- D-Glucose 1-phosphate <=> alpha-D-Glucose 6-phosphate (R00959, EC 5.4.2.2). Catalysed by phosphoglucomutase: pgm (PZ638_14290).
- alpha-D-Glucose 6-phosphate <=> beta-D-Glucose 6-phosphate (R02739, EC 5.1.3.15, 5.3.1.9). Catalysed by glucose-6-phosphate 1-epimerase: PZ638_10115; glucose-6-phosphate isomerase: pgi (PZ638_01980).
- beta-D-Glucose 6-phosphate <=> D-Glucono-1,5-lactone 6-phosphate. beta-D-Glucose 6-phosphate + NADP+ <=> D-Glucono-1,5-lactone 6-phosphate + NADPH + H+ (R02736, EC 1.1.1.363, 1.1.1.49). Catalysed by glucose-6-phosphate 1-dehydrogenase: zwf (PZ638_11445).
- D-Glucono-1,5-lactone 6-phosphate <=> 6-Phospho-D-gluconate. D-Glucono-1,5-lactone 6-phosphate + H2O <=> 6-Phospho-D-gluconate (R02035, EC 3.1.1.31). Catalysed by 6-phosphogluconolactonase: pgl (PZ638_15025).
- 6-Phospho-D-gluconate <=> D-Ribulose 5-phosphate. 6-Phospho-D-gluconate + NADP+ <=> D-Ribulose 5-phosphate + CO2 + NADPH + H+ (R01528, EC 1.1.1.44). Catalysed by 6-phosphogluconate dehydrogenase: gndA (PZ638_14710).
- 6-Phospho-D-gluconate <=> D-Ribulose 5-phosphate. 6-Phospho-D-gluconate + NAD+ <=> D-Ribulose 5-phosphate + CO2 + NADH + H+ (R10221, EC 1.1.1.343). Catalysed by 6-phosphogluconate dehydrogenase: gndA.
- beta-D-Glucose 6-phosphate <=> D-Glucono-1,5-lactone 6-phosphate. beta-D-Glucose 6-phosphate + NAD+ <=> D-Glucono-1,5-lactone 6-phosphate + NADH + H+ (R10907, EC 1.1.1.363). Catalysed by glucose-6-phosphate 1-dehydrogenase: zwf.
- alpha-D-Glucose 6-phosphate <=> beta-D-Fructose 6-phosphate (R02740, EC 5.3.1.9). Catalysed by glucose-6-phosphate isomerase: pgi.
- alpha-D-Glucose 6-phosphate <=> D-Fructose 6-phosphate (R13199, EC 5.3.1.9). Catalysed by glucose-6-phosphate isomerase: pgi.
- D-Glucose 1-phosphate <=> D-Glucose 6-phosphate (R08639, EC 5.4.2.2). Catalysed by phosphoglucomutase: pgm.
- D-Gluconic acid <=> 6-Phospho-D-gluconate. ATP + D-Gluconic acid <=> ADP + 6-Phospho-D-gluconate (R01737, EC 2.7.1.12). Catalysed by gluconokinase: gntK (PZ638_02105).
- D-Glucose 6-phosphate <=> D-Fructose 6-phosphate (R00771, EC 5.3.1.9). Catalysed by glucose-6-phosphate isomerase: pgi.
- 1D-myo-Inositol 3-phosphate <=> myo-Inositol. 1D-myo-Inositol 3-phosphate + H2O <=> myo-Inositol + Orthophosphate (R01187, EC 3.1.3.25). Catalysed by myo-inositol-1(or 4)-monophosphatase: suhB (PZ638_07505).
- myo-Inositol <=> 2,4,6/3,5-Pentahydroxycyclohexanone. myo-Inositol + NAD+ <=> 2,4,6/3,5-Pentahydroxycyclohexanone + NADH + H+ (R01183, EC 1.1.1.18). Catalysed by myo-inositol 2-dehydrogenase / D-chiro-inositol 1-dehydrogenase: iolG (PZ638_05850).
- L-Homoserine <=> O-Succinyl-L-homoserine. Succinyl-CoA + L-Homoserine <=> CoA + O-Succinyl-L-homoserine (R01777, EC 2.3.1.46). Catalysed by homoserine O-succinyltransferase/O-acetyltransferase: metA (PZ638_01910).
- O-Succinyl-L-homoserine <=> Succinate + L-Cystathionine. O-Succinyl-L-homoserine + L-Cysteine <=> L-Cystathionine + Succinate (R03260, EC 2.5.1.48). Catalysed by cystathionine gamma-synthase: metB (PZ638_20110).
- Succinate <=> Succinyl-CoA. ATP + Succinate + CoA <=> ADP + Orthophosphate + Succinyl-CoA (R00405, EC 6.2.1.5). Catalysed by succinyl-CoA synthetase alpha subunit: sucD (PZ638_15245); succinyl-CoA synthetase beta subunit: sucC (PZ638_15250).
- Succinate <=> Fumarate. Quinone + Succinate <=> Hydroquinone + Fumarate (R02164, EC 1.3.5.1). Catalysed by succinate dehydrogenase flavoprotein subunit: sdhA (PZ638_15270); succinate dehydrogenase iron-sulfur subunit: PZ638_15265; succinate dehydrogenase cytochrome b subunit: sdhC (PZ638_15280); succinate dehydrogenase membrane anchor subunit: sdhD (PZ638_15275); succinate dehydrogenase flavoprotein subunit: frdA (PZ638_17355); succinate dehydrogenase iron-sulfur subunit: PZ638_17360; succinate dehydrogenase subunit C: frdC (PZ638_17365); succinate dehydrogenase subunit D: frdD (PZ638_17370).
- L-Threonine <=> Glycine. L-Threonine <=> Glycine + Acetaldehyde (R00751, EC 4.1.2.48). Catalysed by threonine aldolase: PZ638_10630.
- L-Threonine <=> 2-Oxobutanoate. L-Threonine <=> 2-Oxobutanoate + Ammonia (R00996, EC 4.3.1.19). Catalysed by threonine dehydratase: ilvA.
- Penicillin <=> 6-Aminopenicillanate. Penicillin + H2O <=> Carboxylate + 6-Aminopenicillanate (R02170, EC 3.5.1.11). Catalysed by penicillin G amidase: PZ638_00085.
- Fe-coproporphyrin III <=> Coproporphyrin III. Fe-coproporphyrin III + 2 H+ <=> Coproporphyrin III + Fe2+ (R11329, EC 4.99.1.9). Catalysed by protoporphyrin/coproporphyrin ferrochelatase: hemH.
- Aminofructose 6-phosphate <=> Iminoerythrose 4-phosphate. Aminofructose 6-phosphate + D-Ribose 5-phosphate <=> Iminoerythrose 4-phosphate + Sedoheptulose 7-phosphate (R06590, EC 2.2.1.1). Catalysed by transketolase: tkt.
- AMP <=> ADP. ATP + AMP <=> 2 ADP (R00127, EC 2.7.4.3). Catalysed by adenylate kinase: adk (PZ638_05220).
- IMP <=> 1-(5'-Phosphoribosyl)-5-formamido-4-imidazolecarboxamide. IMP + H2O <=> 1-(5'-Phosphoribosyl)-5-formamido-4-imidazolecarboxamide (R01127, EC 3.5.4.10). Catalysed by phosphoribosylaminoimidazolecarboxamide formyltransferase / IMP cyclohydrolase: purH (PZ638_01880).
- IMP <=> Xanthosine 5'-phosphate. IMP + NAD+ + H2O <=> Xanthosine 5'-phosphate + NADH + H+ (R01130, EC 1.1.1.205). Catalysed by IMP dehydrogenase: guaB (PZ638_09615).
- Xanthosine 5'-phosphate <=> Xanthine. Xanthosine 5'-phosphate + Diphosphate <=> Xanthine + 5-Phospho-alpha-D-ribose 1-diphosphate (R02142, EC 2.4.2.22, 2.4.2.8). Catalysed by hypoxanthine phosphoribosyltransferase: hpt (PZ638_04990); xanthine phosphoribosyltransferase: gpt (PZ638_04410).
- Xanthosine 5'-phosphate <=> Xanthosine. Xanthosine 5'-phosphate + H2O <=> Xanthosine + Orthophosphate (R02719, EC 3.1.3.5). Catalysed by 5'-nucleotidase: PZ638_09060; 5'/3'-nucleotidase: surE (PZ638_04705); 5'-nucleotidase / UDP-sugar diphosphatase: ushA (PZ638_05280).
- Xanthosine <=> Xanthine. Xanthosine + Orthophosphate <=> Xanthine + alpha-D-Ribose 1-phosphate (R02297, EC 2.4.2.1). Catalysed by purine-nucleoside phosphorylase: PZ638_20585; purine-nucleoside phosphorylase: deoD (PZ638_03000).
- L-Asparagine <=> L-Aspartate. ATP + L-Aspartate + Ammonia <=> AMP + Diphosphate + L-Asparagine (R00483, EC 6.3.1.1). Catalysed by aspartate--ammonia ligase: asnA (PZ638_00235).
- L-Asparagine <=> L-Aspartate. L-Asparagine + H2O <=> L-Aspartate + Ammonia (R00485, EC 3.5.1.1). Catalysed by L-asparaginase: ansA (PZ638_10140), ansB (PZ638_14345), PZ638_18490; L-asparaginase / beta-aspartyl-peptidase: PZ638_02055.
- Sulfate <=> Adenylyl sulfate. ATP + Sulfate <=> Diphosphate + Adenylyl sulfate (R00529, EC 2.7.7.4). Catalysed by sulfate adenylyltransferase subunit 1: cysN (PZ638_04675); sulfate adenylyltransferase subunit 2: cysD (PZ638_04670).
- N-Acetylornithine <=> L-Ornithine. N-Acetylornithine + H2O <=> Acetate + L-Ornithine (R00669, EC 3.5.1.16). Catalysed by acetylornithine deacetylase: PZ638_16350, argE (PZ638_20080).
- Ethanol <=> Acetaldehyde. Ethanol + NAD+ <=> Acetaldehyde + NADH + H+ (R00754, EC 1.1.1.1). Catalysed by S-(hydroxymethyl)glutathione dehydrogenase / alcohol dehydrogenase: PZ638_06550; acetaldehyde dehydrogenase / alcohol dehydrogenase: adhE (PZ638_10210).
- 5-Phosphoribosylamine <=> 5-Phospho-alpha-D-ribose 1-diphosphate. 5-Phosphoribosylamine + Diphosphate + L-Glutamate <=> L-Glutamine + 5-Phospho-alpha-D-ribose 1-diphosphate + H2O (R01072, EC 2.4.2.14). Catalysed by amidophosphoribosyltransferase: purF (PZ638_08055).
- L-Leucine <=> 4-Methyl-2-oxopentanoate. L-Leucine + 2-Oxoglutarate <=> 4-Methyl-2-oxopentanoate + L-Glutamate (R01090, EC 2.6.1.42). Catalysed by branched-chain amino acid aminotransferase: PZ638_19665.
- Butanoyl-CoA <=> Crotonoyl-CoA. Butanoyl-CoA + NAD+ <=> Crotonoyl-CoA + NADH + H+ (R01171, EC 1.3.1.44). Catalysed by enoyl-[acyl-carrier protein] reductase / trans-2-enoyl-CoA reductase (NAD+): PZ638_12880.
- alpha-D-Glucose <=> beta-D-Glucose (R01602, EC 5.1.3.3). Catalysed by aldose 1-epimerase: PZ638_06495, galM (PZ638_06645).
- Apo-[acyl-carrier protein] <=> Acyl-carrier protein. CoA + Apo-[acyl-carrier protein] <=> Adenosine 3',5'-bisphosphate + Acyl-carrier protein (R01625, EC 2.7.8.7). Catalysed by holo-[acyl-carrier protein] synthase: acpS (PZ638_07300).
- (S)-3-Hydroxybutanoyl-CoA <=> Acetoacetyl-CoA. (S)-3-Hydroxybutanoyl-CoA + NAD+ <=> Acetoacetyl-CoA + NADH + H+ (R01975, EC 1.1.1.35). Catalysed by 3-hydroxyacyl-CoA dehydrogenase / enoyl-CoA hydratase / 3-hydroxybutyryl-CoA epimerase: fadJ (PZ638_07875); 3-hydroxyacyl-CoA dehydrogenase / enoyl-CoA hydratase / 3-hydroxybutyryl-CoA epimerase / enoyl-CoA isomerase: fadB (PZ638_02765).
- N-Acetylornithine <=> N-Acetyl-L-glutamate 5-semialdehyde. N-Acetylornithine + 2-Oxoglutarate <=> N-Acetyl-L-glutamate 5-semialdehyde + L-Glutamate (R02283, EC 2.6.1.11). Catalysed by acetylornithine/N-succinyldiaminopimelate aminotransferase: PZ638_01465.
- (R,R)-Butane-2,3-diol <=> (R)-Acetoin. (R,R)-Butane-2,3-diol + NAD+ <=> (R)-Acetoin + NADH + H+ (R02946, EC 1.1.1.4). Catalysed by meso-butanediol dehydrogenase / (S,S)-butanediol dehydrogenase / diacetyl reductase: PZ638_05990.
- (S)-3-Hydroxybutanoyl-CoA <=> Crotonoyl-CoA. (S)-3-Hydroxybutanoyl-CoA <=> Crotonoyl-CoA + H2O (R03026, EC 4.2.1.17). Catalysed by enoyl-CoA hydratase: paaF (PZ638_00875); 3-hydroxyacyl-CoA dehydrogenase / enoyl-CoA hydratase / 3-hydroxybutyryl-CoA epimerase: fadJ; 3-hydroxyacyl-CoA dehydrogenase / enoyl-CoA hydratase / 3-hydroxybutyryl-CoA epimerase / enoyl-CoA isomerase: fadB.
- (S,S)-Butane-2,3-diol <=> (S)-Acetoin. (S,S)-Butane-2,3-diol + NAD+ <=> (S)-Acetoin + NADH + H+ (R03707, EC 1.1.1.76). Catalysed by meso-butanediol dehydrogenase / (S,S)-butanediol dehydrogenase / diacetyl reductase: PZ638_05990.
- 5-Phosphoribosylamine <=> 5'-Phosphoribosylglycinamide. ATP + 5-Phosphoribosylamine + Glycine <=> ADP + Orthophosphate + 5'-Phosphoribosylglycinamide (R04144, EC 6.3.4.13). Catalysed by phosphoribosylamine---glycine ligase: purD (PZ638_01875).
- 5'-Phosphoribosylglycinamide <=> 5'-Phosphoribosyl-N-formylglycinamide. 10-Formyltetrahydrofolate + 5'-Phosphoribosylglycinamide <=> Tetrahydrofolate + 5'-Phosphoribosyl-N-formylglycinamide (R04325, EC 2.1.2.2). Catalysed by phosphoribosylglycinamide formyltransferase 1: purN (PZ638_09455).
- 5'-Phosphoribosyl-N-formylglycinamide <=> 2-(Formamido)-N1-(5'-phosphoribosyl)acetamidine. ATP + 5'-Phosphoribosyl-N-formylglycinamide + L-Glutamine + H2O <=> ADP + Orthophosphate + 2-(Formamido)-N1-(5'-phosphoribosyl)acetamidine + L-Glutamate (R04463, EC 6.3.5.3). Catalysed by phosphoribosylformylglycinamidine synthase: purL (PZ638_07330).
- 2-(Formamido)-N1-(5'-phosphoribosyl)acetamidine <=> Aminoimidazole ribotide. ATP + 2-(Formamido)-N1-(5'-phosphoribosyl)acetamidine <=> ADP + Orthophosphate + Aminoimidazole ribotide (R04208, EC 6.3.3.1). Catalysed by phosphoribosylformylglycinamidine cyclo-ligase: purM (PZ638_09460).
- Aminoimidazole ribotide <=> 5-Carboxyamino-1-(5-phospho-D-ribosyl)imidazole. ATP + Aminoimidazole ribotide + HCO3- <=> ADP + Orthophosphate + 5-Carboxyamino-1-(5-phospho-D-ribosyl)imidazole (R07404, EC 6.3.4.18). Catalysed by 5-(carboxyamino)imidazole ribonucleotide synthase: purK (PZ638_05360).
- 5-Carboxyamino-1-(5-phospho-D-ribosyl)imidazole <=> 1-(5-Phospho-D-ribosyl)-5-amino-4-imidazolecarboxylate (R07405, EC 5.4.99.18). Catalysed by 5-(carboxyamino)imidazole ribonucleotide mutase: purE (PZ638_05365).
- 1-(5-Phospho-D-ribosyl)-5-amino-4-imidazolecarboxylate <=> 1-(5'-Phosphoribosyl)-5-amino-4-(N-succinocarboxamide)-imidazole. ATP + 1-(5-Phospho-D-ribosyl)-5-amino-4-imidazolecarboxylate + L-Aspartate <=> ADP + Orthophosphate + 1-(5'-Phosphoribosyl)-5-amino-4-(N-succinocarboxamide)-imidazole (R04591, EC 6.3.2.6). Catalysed by phosphoribosylaminoimidazole-succinocarboxamide synthase: PZ638_09515.
- 1-(5'-Phosphoribosyl)-5-amino-4-(N-succinocarboxamide)-imidazole <=> 1-(5'-Phosphoribosyl)-5-amino-4-imidazolecarboxamide. 1-(5'-Phosphoribosyl)-5-amino-4-(N-succinocarboxamide)-imidazole <=> Fumarate + 1-(5'-Phosphoribosyl)-5-amino-4-imidazolecarboxamide (R04559, EC 4.3.2.2). Catalysed by adenylosuccinate lyase: PZ638_00590, purB (PZ638_09145).
- 1-(5'-Phosphoribosyl)-5-amino-4-imidazolecarboxamide <=> 1-(5'-Phosphoribosyl)-5-formamido-4-imidazolecarboxamide. 10-Formyltetrahydrofolate + 1-(5'-Phosphoribosyl)-5-amino-4-imidazolecarboxamide <=> Tetrahydrofolate + 1-(5'-Phosphoribosyl)-5-formamido-4-imidazolecarboxamide (R04560, EC 2.1.2.3). Catalysed by phosphoribosylaminoimidazolecarboxamide formyltransferase / IMP cyclohydrolase: purH.
- 5'-Phosphoribosylglycinamide <=> 5'-Phosphoribosyl-N-formylglycinamide. Formate + ATP + 5'-Phosphoribosylglycinamide <=> ADP + Orthophosphate + 5'-Phosphoribosyl-N-formylglycinamide (R06974, EC 6.3.1.21). Catalysed by phosphoribosylglycinamide formyltransferase 2: purT (PZ638_04915).
- (2S,3S)-3-Hydroxy-2-methylbutanoyl-CoA <=> 2-Methylacetoacetyl-CoA. (2S,3S)-3-Hydroxy-2-methylbutanoyl-CoA + NAD+ <=> 2-Methylacetoacetyl-CoA + NADH + H+ (R04203, EC 1.1.1.35). Catalysed by 3-hydroxyacyl-CoA dehydrogenase / enoyl-CoA hydratase / 3-hydroxybutyryl-CoA epimerase: fadJ; 3-hydroxyacyl-CoA dehydrogenase / enoyl-CoA hydratase / 3-hydroxybutyryl-CoA epimerase / enoyl-CoA isomerase: fadB.
- (2S,3S)-3-Hydroxy-2-methylbutanoyl-CoA <=> 2-Methylbut-2-enoyl-CoA. (2S,3S)-3-Hydroxy-2-methylbutanoyl-CoA <=> 2-Methylbut-2-enoyl-CoA + H2O (R04204, EC 4.2.1.17). Catalysed by enoyl-CoA hydratase: paaF; 3-hydroxyacyl-CoA dehydrogenase / enoyl-CoA hydratase / 3-hydroxybutyryl-CoA epimerase: fadJ; 3-hydroxyacyl-CoA dehydrogenase / enoyl-CoA hydratase / 3-hydroxybutyryl-CoA epimerase / enoyl-CoA isomerase: fadB.
- 2-Octaprenyl-6-methoxy-1,4-benzoquinone <=> 2-Octaprenyl-3-methyl-6-methoxy-1,4-benzoquinone. 2-Octaprenyl-6-methoxy-1,4-benzoquinone + S-Adenosyl-L-methionine <=> 2-Octaprenyl-3-methyl-6-methoxy-1,4-benzoquinone + S-Adenosyl-L-homocysteine (R04990). Catalysed by demethylmenaquinone methyltransferase / 2-methoxy-6-polyprenyl-1,4-benzoquinol methylase: ubiE.
- 2-Octaprenyl-3-methyl-5-hydroxy-6-methoxy-1,4-benzoquinone <=> Ubiquinone-8. 2-Octaprenyl-3-methyl-5-hydroxy-6-methoxy-1,4-benzoquinone + S-Adenosyl-L-methionine <=> Ubiquinone-8 + S-Adenosyl-L-homocysteine (R05614, EC 2.1.1.64). Catalysed by 2-polyprenyl-6-hydroxyphenyl methylase / 3-demethylubiquinone-9 3-methyltransferase: ubiG.
- meso-2,3-Butanediol <=> (R)-Acetoin. meso-2,3-Butanediol + NAD+ <=> (R)-Acetoin + NADH + H+ (R10505, EC 1.1.1.-). Catalysed by meso-butanediol dehydrogenase / (S,S)-butanediol dehydrogenase / diacetyl reductase: PZ638_05990.
- Very-long-chain acyl-CoA <=> Very-long-chain alpha-carboxyacyl-CoA. ATP + Very-long-chain acyl-CoA + HCO3- <=> ADP + Orthophosphate + Very-long-chain alpha-carboxyacyl-CoA (R13256, EC 6.4.1.-). Catalysed by acetyl-CoA/propionyl-CoA/long-chain acyl-CoA carboxylase, biotin carboxylase, biotin carboxyl carrier protein: PZ638_08395.
- Links Sinigrin and Sinigrin-6-phosphate. Sinigrin + Protein N(pi)-phospho-L-histidine <=> Sinigrin-6-phosphate + Protein histidine (R13791, EC 2.7.1.-). Catalysed by beta-glucoside PTS system EIICBA component: bglF (PZ638_01410).
- UDP-glucose <=> D-Glucose 1-phosphate. UTP + D-Glucose 1-phosphate <=> Diphosphate + UDP-glucose (R00289, EC 2.7.7.9). Catalysed by UTP--glucose-1-phosphate uridylyltransferase: galU (PZ638_10195).
- D-Fructose <=> D-Fructose 6-phosphate. ATP + D-Fructose <=> ADP + D-Fructose 6-phosphate (R00760, EC 2.7.1.4). Catalysed by fructokinase: mak (PZ638_03340), PZ638_04905.
- Sucrose <=> D-Fructose. Sucrose + H2O <=> D-Fructose + D-Glucose (R00801, EC 3.2.1.26). Catalysed by beta-fructofuranosidase: PZ638_04900.
- Enzyme N6-(dihydrolipoyl)lysine + NAD+ <=> Enzyme N6-(lipoyl)lysine + NADH + H+ (R07618, EC 1.8.1.4). Catalysed by dihydrolipoyl dehydrogenase: lpdA.
- Sinigrin-6-phosphate + H2O <=> Allyl isothiocyanate + Sulfate + D-Glucose 6-phosphate (R13792, EC 3.2.1.86). Catalysed by 6-phospho-beta-glucosidase: ascB (PZ638_01405).

[Other genes on the map]
- glpE (PZ638_00975): thiosulfate sulfurtransferase GlpE [K02439; EC 2.8.1.1]
- plsX (PZ638_08975): phosphate acyltransferase PlsX [K03621; EC 2.3.1.274]
- PZ638_18945: SCP2 domain-containing protein [K24843]

[Modules complete in this genome]
- Valine/isoleucine biosynthesis, pyruvate => valine / 2-oxobutanoate => isoleucine (M00019)
- Cysteine biosynthesis, serine => cysteine (M00021)
- Shikimate pathway, phosphoenolpyruvate + erythrose-4P => chorismate (M00022)
- Tryptophan biosynthesis, chorismate => tryptophan (M00023)
- Phenylalanine biosynthesis, chorismate => phenylpyruvate => phenylalanine (M00024)
- Riboflavin biosynthesis, plants and bacteria, GTP => riboflavin/FMN/FAD (M00125)
- C10-C20 isoprenoid biosynthesis, bacteria (M00364)
- Histidine biosynthesis, PRPP => histidine (M00026)
- Glyoxylate cycle (M00012)
- Menaquinone biosynthesis, chorismate (+ polyprenyl-PP) => menaquinol (M00116)
- Ubiquinone biosynthesis, prokaryotes, chorismate (+ polyprenyl-PP) => ubiquinol (M00117)
- Pantothenate biosynthesis, valine/L-aspartate => pantothenate (M00119)
- Threonine biosynthesis, aspartate => homoserine => threonine (M00018)
- Heme biosynthesis, plants and bacteria, glutamate => heme (M00121)
- C5 isoprenoid biosynthesis, non-mevalonate pathway (M00096)
- Leucine biosynthesis, 2-oxoisovalerate => 2-oxoisocaproate (M00432)
- Siroheme biosynthesis, glutamyl-tRNA => siroheme (M00846)
- Ubiquinone biosynthesis, O2-independent, prokaryotes, chorismate (+ polyprenyl-PP) => ubiquinol (M00989)

[Related pathways]
- Glycolysis / Gluconeogenesis; Citrate cycle (TCA cycle); Pentose phosphate pathway; Ascorbate and aldarate metabolism; Mycolic acid biosynthesis; Ubiquinone and other terpenoid-quinone biosynthesis; Arginine biosynthesis; Purine metabolism; Alanine, aspartate and glutamate metabolism; Glycine, serine and threonine metabolism; Monobactam biosynthesis; Cysteine and methionine metabolism; Valine, leucine and isoleucine degradation; Valine, leucine and isoleucine biosynthesis; Lysine biosynthesis; Carbapenem biosynthesis; Histidine metabolism; Tryptophan metabolism; Phenylalanine, tyrosine and tryptophan biosynthesis; Novobiocin biosynthesis; Phosphonate and phosphinate metabolism; Cyanoamino acid metabolism; Starch and sucrose metabolism; Streptomycin biosynthesis; Polyketide sugar unit biosynthesis; Acarbose and validamycin biosynthesis; Glycerophospholipid metabolism; alpha-Linolenic acid metabolism; Glyoxylate and dicarboxylate metabolism; Butanoate metabolism; Riboflavin metabolism; Pantothenate and CoA biosynthesis; Porphyrin metabolism; Terpenoid backbone biosynthesis; Biosynthesis of various plant secondary metabolites
